One subsystem of EMBL GEMs Prevotella albensis DSM 11370 JCM 12258, a genome-scale metabolic model of Prevotella albensis DSM 11370 JCM 12258: 6 reactions and 1 gene.
The model file names no subsystems; reactions are grouped by the subsystem or pathway that their identifiers have in BiGG, VMH, KEGG or MetaCyc, so a group may be only a fragment of its pathway.

- (R)-3-Hydroxydodecanoyl-[acyl-carrier protein] + CoA <-> Acyl carrier protein + (R)-3-Hydroxydodecanoyl-CoA in the cytosol. 3 Hydroxyacyl ACPCoA Transacylase, no gene assigned.
- (R)-3-Hydroxyhexanoyl-[acyl-carrier protein] + CoA <-> Acyl carrier protein + (R)-Hydroxyhexanoyl-CoA in the cytosol. 3 Hydroxyacyl ACPCoA Transacylase, no gene assigned.
- (R)-3-Hydroxyoctanoyl-[acyl-carrier protein] + CoA <-> Acyl carrier protein + (R)-Hydroxyoctanoyl-CoA in the cytosol. 3 Hydroxyacyl ACPCoA Transacylase, no gene assigned.
- 3-Oxooctanoyl-CoA + H+ + NADPH <-> NADP+ + (R)-Hydroxyoctanoyl-CoA in the cytosol. 3R  3 Hydroxyacyl CoANADP oxidoreductase (EC 1.1.1.36), encoded by WP_024990536.1.
- 3-Oxohexanoyl-CoA + H+ + NADPH <-> NADP+ + (R)-Hydroxyhexanoyl-CoA in the cytosol. 3R  3 Hydroxyacyl CoANADP oxidoreductase (EC 1.1.1.36), encoded by WP_024990536.1.
- 3-Oxododecanoyl-CoA + H+ + NADPH <-> NADP+ + (R)-3-Hydroxydodecanoyl-CoA in the cytosol. R  Hydroxyacyl CoANADP oxidoreductase, encoded by WP_024990536.1.

Subsystem: PHAs Metabolism